# Metabolic pathways - Epargyreus clarus (part 6 of 7)
KEGG pathway eclr01100
Organism: Epargyreus clarus (Eukaryotes > Animals > Insects > Lepidoptera)
Projected from a reference pathway through KEGG orthologs, so not all of it need apply to this organism.
Only part of this genome's gene assignments is listed here.

Further reactions
Pyridoxal phosphate <=> Pyridoxamine phosphate. Pyridoxamine phosphate + H2O + Oxygen <=> Pyridoxal phosphate + Ammonia + Hydrogen peroxide (R00277, EC 1.4.3.5). Catalysed by pyridoxamine 5'-phosphate oxidase: Pnpo.
Pyridoxamine phosphate <=> Pyridoxamine. ATP + Pyridoxamine <=> ADP + Pyridoxamine phosphate (R02493, EC 2.7.1.35). Catalysed by pyridoxine kinase: Pdxk.
Pyridoxamine phosphate <=> Pyridoxamine. Pyridoxamine + Orthophosphate <=> Pyridoxamine phosphate + H2O (R02494, EC 3.1.3.74). Catalysed by pyridoxal phosphate phosphatase PHOSPHO2: 140752794.
Tryptamine <=> Indole-3-acetaldehyde. Tryptamine + H2O + Oxygen <=> Indole-3-acetaldehyde + Ammonia + Hydrogen peroxide (R02173, EC 1.4.3.4). Catalysed by monoamine oxidase: shps.
Androstenedione <=> 5alpha-Androstane-3,17-dione. 5alpha-Androstane-3,17-dione + NADP+ <=> Androstenedione + NADPH + H+ (R10242, EC 1.3.1.22). Catalysed by 3-oxo-5-alpha-steroid 4-dehydrogenase 3 / polyprenol reductase: 140751525.
Androsterone <=> Androsterone glucuronide. Androsterone + UDP-glucuronate <=> Androsterone glucuronide + UDP (R02478, EC 2.4.1.17). Catalysed by glucuronosyltransferase: Ugt2, UGT47A1, 140743922, UGT44A1, 140745336, 140745733, UGT46A2, UGT41A1, 140753560, 140754965, 140754967, 140754969, 140754972, 140754992, 140754995, 140754996, 140755027, 140755029, 140755030, 140755134, 140755371, 140757131, 140757132.
Estrone <=> Estradiol-17beta. Estradiol-17beta + NAD+ <=> Estrone + NADH + H+ (R02352, EC 1.1.1.62). Catalysed by 17beta-estradiol 17-dehydrogenase / very-long-chain 3-oxoacyl-CoA reductase: spidey (140746218); 17beta-estradiol 17-dehydrogenase / 3alpha(17beta)-hydroxysteroid dehydrogenase (NAD+) / 3-oxoacyl-[acyl-carrier protein] reductase alpha subunit: 140746958.
Estriol <=> 16alpha-Hydroxyestrone. Estriol + NAD+ <=> 16alpha-Hydroxyestrone + NADH + H+ (R04681, EC 1.1.1.62). Catalysed by 17beta-estradiol 17-dehydrogenase / very-long-chain 3-oxoacyl-CoA reductase: spidey; 17beta-estradiol 17-dehydrogenase / 3alpha(17beta)-hydroxysteroid dehydrogenase (NAD+) / 3-oxoacyl-[acyl-carrier protein] reductase alpha subunit: 140746958.
Estriol <=> 16alpha-Hydroxyestrone. Estriol + NADP+ <=> 16alpha-Hydroxyestrone + NADPH + H+ (R04682, EC 1.1.1.62). Catalysed by 17beta-estradiol 17-dehydrogenase / very-long-chain 3-oxoacyl-CoA reductase: spidey; 17beta-estradiol 17-dehydrogenase / 3alpha(17beta)-hydroxysteroid dehydrogenase (NAD+) / 3-oxoacyl-[acyl-carrier protein] reductase alpha subunit: 140746958.
Estrone <=> Estradiol-17beta. Estradiol-17beta + NADP+ <=> Estrone + NADPH + H+ (R02353, EC 1.1.1.62). Catalysed by 17beta-estradiol 17-dehydrogenase / very-long-chain 3-oxoacyl-CoA reductase: spidey; 17beta-estradiol 17-dehydrogenase / 3alpha(17beta)-hydroxysteroid dehydrogenase (NAD+) / 3-oxoacyl-[acyl-carrier protein] reductase alpha subunit: 140746958.
Thymidine <=> dTMP. dTMP + H2O <=> Thymidine + Orthophosphate (R01569, EC 3.1.3.5, 3.1.3.89). Catalysed by 5'-nucleotidase: Nt5b, 140756582; 5'-deoxynucleotidase: 140751223.
Biotin <=> Biotinyl-5'-AMP. ATP + Biotin <=> Diphosphate + Biotinyl-5'-AMP (R01074, EC 6.3.4.10, 6.3.4.11, 6.3.4.15, 6.3.4.9). Catalysed by biotin---protein ligase: Hcs (140745409).
Biotinyl-5'-AMP <=> Holo-[carboxylase]. Biotinyl-5'-AMP + Apo-[carboxylase] <=> AMP + Holo-[carboxylase] (R05145, EC 6.3.4.10, 6.3.4.11, 6.3.4.15, 6.3.4.9). Catalysed by biotin---protein ligase: Hcs.
HCO3- <=> CO2. HCO3- + H+ <=> CO2 + H2O (R10092, EC 4.2.1.1). Catalysed by carbonic anhydrase: 140750448.
Starch <=> Dextrin. Starch <=> Dextrin + Maltose (R02112, EC 3.2.1.1). Catalysed by alpha-amylase: 140752555, Amy (140757314).
Maltodextrin <=> Maltose. Maltodextrin + H2O <=> Maltose (R11262, EC 3.2.1.1). Catalysed by alpha-amylase: 140752555, Amy.
Maltose <=> D-Glucose. Maltose + H2O <=> 2 D-Glucose (R00028, EC 3.2.1.20). Catalysed by lysosomal alpha-glucosidase: 140749217.
S-Adenosyl-L-homocysteine <=> S-Adenosyl-L-methionine. S-Adenosyl-L-methionine + Glycine <=> S-Adenosyl-L-homocysteine + Sarcosine (R00367, EC 2.1.1.20). Catalysed by glycine N-methyltransferase: Gnmt (140751934).
6-Pyruvoyltetrahydropterin <=> 6-Lactoyl-5,6,7,8-tetrahydropterin. 6-Lactoyl-5,6,7,8-tetrahydropterin + NADP+ <=> 6-Pyruvoyltetrahydropterin + NADPH + H+ (R04285, EC 1.1.1.21). Catalysed by aldehyde reductase: 140751245.
6-Lactoyl-5,6,7,8-tetrahydropterin <=> Tetrahydrobiopterin. Tetrahydrobiopterin + NADP+ <=> 6-Lactoyl-5,6,7,8-tetrahydropterin + NADPH + H+ (R01813, EC 1.1.1.153). Catalysed by sepiapterin reductase: Sptr.
Tetrahydrobiopterin <=> Dihydrobiopterin. Dihydrobiopterin + NADH + H+ <=> Tetrahydrobiopterin + NAD+ (R01793, EC 1.5.1.34). Catalysed by dihydropteridine reductase: Dhpr (140752259).
7,8-Dihydrobiopterin <=> Sepiapterin. 7,8-Dihydrobiopterin + NADP+ <=> Sepiapterin + NADPH + H+ (R02975, EC 1.1.1.153). Catalysed by sepiapterin reductase: Sptr.
Tetrahydrobiopterin <=> Dihydrobiopterin. Dihydrobiopterin + NADPH + H+ <=> Tetrahydrobiopterin + NADP+ (R01794, EC 1.5.1.34). Catalysed by dihydropteridine reductase: Dhpr.
4a-Hydroxytetrahydrobiopterin <=> Dihydrobiopterin. 4a-Hydroxytetrahydrobiopterin <=> Dihydrobiopterin + H2O (R04734, EC 4.2.1.96). Catalysed by 4a-hydroxytetrahydrobiopterin dehydratase: Pcd (140742735).
Tetrahydrobiopterin <=> 4a-Hydroxytetrahydrobiopterin. L-Tyrosine + Tetrahydrobiopterin + Oxygen <=> 3,4-Dihydroxy-L-phenylalanine + 4a-Hydroxytetrahydrobiopterin (R07212, EC 1.14.16.2). Catalysed by tyrosine 3-monooxygenase: ple.
Tetrahydrobiopterin <=> 4a-Hydroxytetrahydrobiopterin. L-Tryptophan + Tetrahydrobiopterin + Oxygen <=> 5-Hydroxy-L-tryptophan + 4a-Hydroxytetrahydrobiopterin (R07213, EC 1.14.16.4). Catalysed by tryptophan 5-monooxygenase: Trhn.
Tetrahydrobiopterin <=> 6-(1'-Hydroxy-2'-oxopropyl)-tetrahydropterin. Tetrahydrobiopterin + NADP+ <=> 6-(1'-Hydroxy-2'-oxopropyl)-tetrahydropterin + NADPH + H+ (R11764, EC 1.1.1.21). Catalysed by aldehyde reductase: 140751245.
6-(1'-Hydroxy-2'-oxopropyl)-tetrahydropterin <=> 6-Pyruvoyltetrahydropterin. 6-(1'-Hydroxy-2'-oxopropyl)-tetrahydropterin + NADP+ <=> 6-Pyruvoyltetrahydropterin + NADPH + H+ (R11763, EC 1.1.1.153). Catalysed by sepiapterin reductase: Sptr.
Tetrahydrobiopterin <=> 7,8-Dihydrobiopterin. Tetrahydrobiopterin + NADP+ <=> 7,8-Dihydrobiopterin + NADPH + H+ (R11765, EC 1.5.1.3). Catalysed by dihydrofolate reductase: Dhfr.
Tyramine <=> 4-Hydroxyphenylacetaldehyde. Tyramine + H2O + Oxygen <=> 4-Hydroxyphenylacetaldehyde + Ammonia + Hydrogen peroxide (R02382, EC 1.4.3.4). Catalysed by monoamine oxidase: shps.
Very-long-chain acyl-CoA <=> Very-long-chain trans-2,3-dehydroacyl-CoA. Very-long-chain acyl-CoA + NADP+ <=> Very-long-chain trans-2,3-dehydroacyl-CoA + NADPH + H+ (R10828, EC 1.3.1.93). Catalysed by very-long-chain enoyl-CoA reductase: Sc2 (140752620).
Sphinganine <=> Sphinganine 1-phosphate. ATP + Sphinganine <=> ADP + Sphinganine 1-phosphate (R02976, EC 2.7.1.91). Catalysed by sphingosine kinase: 140755990.
Sphinganine 1-phosphate <=> Ethanolamine phosphate. Sphinganine 1-phosphate <=> Ethanolamine phosphate + Hexadecanal (R02464, EC 4.1.2.27). Catalysed by sphinganine-1-phosphate aldolase: Sply.
Ethanolamine phosphate <=> Acetaldehyde. Ethanolamine phosphate + H2O <=> Acetaldehyde + Ammonia + Orthophosphate (R00748, EC 4.2.3.2). Catalysed by ethanolamine-phosphate phospho-lyase: 140750081.
Sphinganine <=> Dihydroceramide. Dihydroceramide + H2O <=> Fatty acid + Sphinganine (R06518, EC 3.5.1.23). Catalysed by neutral ceramidase: CDase, 140749605.
Sphinganine <=> Sphinganine 1-phosphate. Sphinganine 1-phosphate + H2O <=> Sphinganine + Orthophosphate (R06520, EC 3.1.3.4). Catalysed by phospholipid phosphatase: 140752146, 140752393; sphingosine-1-phosphate phosphatase 1: 140749682.
Phytosphingosine <=> Phytoceramide. Phytoceramide + H2O <=> Fatty acid + Phytosphingosine (R06528, EC 3.5.1.23). Catalysed by neutral ceramidase: CDase, 140749605.
Sphingosine <=> Sphingosine 1-phosphate. Sphingosine 1-phosphate + H2O <=> Sphingosine + Orthophosphate (R06521, EC 3.1.3.4). Catalysed by phospholipid phosphatase: 140752146, 140752393; sphingosine-1-phosphate phosphatase 1: 140749682.
N-Acylsphingosine <=> Glucosylceramide. Glucosylceramide + H2O <=> D-Glucose + N-Acylsphingosine (R01498, EC 3.2.1.45). Catalysed by non-lysosomal glucosylceramidase: 140749950.
N-Acylsphingosine <=> Sphingomyelin. Sphingomyelin + H2O <=> N-Acylsphingosine + Choline phosphate (R02541, EC 3.1.4.12). Catalysed by sphingomyelin phosphodiesterase: 140753033; sphingomyelin phosphodiesterase 2: nSMase (140751727); sphingomyelin phosphodiesterase 4: 140753587.
N-Acylsphingosine <=> Ceramide 1-phosphate. Ceramide 1-phosphate + H2O <=> N-Acylsphingosine + Orthophosphate (R06522, EC 3.1.3.4). Catalysed by phospholipid phosphatase: 140752146, 140752393; sphingosine-1-phosphate phosphatase 1: 140749682.
N-Acylsphingosine <=> Sphingomyelin. N-Acylsphingosine + Phosphatidylcholine <=> Sphingomyelin + 1,2-Diacyl-sn-glycerol (R08969, EC 2.7.8.27). Catalysed by sphingomyelin synthase / ceramide phosphoethanolamine synthase / phosphatidylethanolamine phospholipase C: 140751468.
S-(Hydroxymethyl)glutathione <=> S-Formylglutathione. S-(Hydroxymethyl)glutathione + NAD+ <=> S-Formylglutathione + NADH + H+ (R06983, EC 1.1.1.284). Catalysed by S-(hydroxymethyl)glutathione dehydrogenase / alcohol dehydrogenase: Fdh.
S-Formylglutathione <=> Formate. S-Formylglutathione + H2O <=> Formate + Glutathione (R00527, EC 3.1.2.12). Catalysed by S-formylglutathione hydrolase: 140747499.
(GlcNAc)2 (Man)5 (Asn)1 <=> (GlcNAc)3 (Man)5 (Asn)1. UDP-N-acetyl-D-glucosamine + G00012 <=> UDP + G00013 (R05983, EC 2.4.1.101). Catalysed by alpha-1,3-mannosyl-glycoprotein beta-1,2-N-acetylglucosaminyltransferase: gly (140748669).
Molybdoenzyme molybdenum cofactor <=> Thio-molybdenum cofactor. Molybdoenzyme molybdenum cofactor + L-Cysteine + Reduced acceptor + H+ <=> Thio-molybdenum cofactor + L-Alanine + H2O + Acceptor (R11583, EC 2.8.1.9). Catalysed by molybdenum cofactor sulfurtransferase: mal (140749979).
Dopamine <=> 3,4-Dihydroxyphenylacetaldehyde. Dopamine + H2O + Oxygen <=> 3,4-Dihydroxyphenylacetaldehyde + Ammonia + Hydrogen peroxide (R04300, EC 1.4.3.4). Catalysed by monoamine oxidase: shps.
3-Methoxytyramine <=> 3-Methoxy-4-hydroxyphenylacetaldehyde. 3-Methoxytyramine + H2O + Oxygen <=> 3-Methoxy-4-hydroxyphenylacetaldehyde + Hydrogen peroxide + Ammonia (R04890, EC 1.4.3.4). Catalysed by monoamine oxidase: shps.
5-Oxoproline <=> L-Glutamate. ATP + 5-Oxoproline + 2 H2O <=> ADP + Orthophosphate + L-Glutamate (R00251, EC 3.5.2.9). Catalysed by 5-oxoprolinase (ATP-hydrolysing): 140756684.
Propanoate <=> Propanoyl-CoA. ATP + Propanoate + CoA <=> AMP + Diphosphate + Propanoyl-CoA (R00925, EC 6.2.1.1, 6.2.1.17). Catalysed by acetyl-CoA synthetase: AcCoAS; propionyl-CoA synthetase: 140745229.
D-Tagatose 6-phosphate <=> D-Tagatose 1,6-bisphosphate. D-Tagatose 6-phosphate + ATP <=> D-Tagatose 1,6-bisphosphate + ADP (R03236, EC 2.7.1.11). Catalysed by 6-phosphofructokinase 1: Pfk.
D-Tagatose 6-phosphate <=> D-Tagatose 1,6-bisphosphate. CTP + D-Tagatose 6-phosphate <=> CDP + D-Tagatose 1,6-bisphosphate (R03237, EC 2.7.1.11). Catalysed by 6-phosphofructokinase 1: Pfk.
D-Tagatose 6-phosphate <=> D-Tagatose 1,6-bisphosphate. UTP + D-Tagatose 6-phosphate <=> UDP + D-Tagatose 1,6-bisphosphate (R03238, EC 2.7.1.11). Catalysed by 6-phosphofructokinase 1: Pfk.
D-Tagatose 6-phosphate <=> D-Tagatose 1,6-bisphosphate. ITP + D-Tagatose 6-phosphate <=> IDP + D-Tagatose 1,6-bisphosphate (R03239, EC 2.7.1.11). Catalysed by 6-phosphofructokinase 1: Pfk.
D-myo-Inositol 1,4,5-trisphosphate <=> 1D-myo-Inositol 1,4-bisphosphate. D-myo-Inositol 1,4,5-trisphosphate + H2O <=> 1D-myo-Inositol 1,4-bisphosphate + Orthophosphate (R03394, EC 3.1.3.56). Catalysed by inositol polyphosphate 5-phosphatase INPP5J/K: 140757321.
1D-myo-Inositol 1,4-bisphosphate <=> myo-Inositol 4-phosphate. 1D-myo-Inositol 1,4-bisphosphate + H2O <=> myo-Inositol 4-phosphate + Orthophosphate (R03393, EC 3.1.3.57). Catalysed by inositol polyphosphate 1-phosphatase: Ipp.
myo-Inositol 4-phosphate <=> myo-Inositol. myo-Inositol 4-phosphate + H2O <=> myo-Inositol + Orthophosphate (R01186, EC 3.1.3.25). Catalysed by myo-inositol-1(or 4)-monophosphatase: 140744555.
1D-myo-Inositol 1,3,4,5-tetrakisphosphate <=> 1D-myo-Inositol 1,3,4-trisphosphate. ATP + 1D-myo-Inositol 1,3,4-trisphosphate <=> ADP + 1D-myo-Inositol 1,3,4,5-tetrakisphosphate (R03428, EC 2.7.1.159). Catalysed by inositol-1,3,4-trisphosphate 5/6-kinase / inositol-tetrakisphosphate 1-kinase: 140757804.
D-myo-Inositol 1,4,5-trisphosphate <=> 1D-myo-Inositol 1,4,5,6-tetrakisphosphate. ATP + D-myo-Inositol 1,4,5-trisphosphate <=> ADP + 1D-myo-Inositol 1,4,5,6-tetrakisphosphate (R05800, EC 2.7.1.151). Catalysed by inositol-polyphosphate multikinase: Ipk2.
1D-myo-Inositol 1,4,5,6-tetrakisphosphate <=> 1D-myo-Inositol 1,3,4,5,6-pentakisphosphate. ATP + 1D-myo-Inositol 1,4,5,6-tetrakisphosphate <=> ADP + 1D-myo-Inositol 1,3,4,5,6-pentakisphosphate (R05801, EC 2.7.1.151). Catalysed by inositol-polyphosphate multikinase: Ipk2.
4-Aminobutyraldehyde <=> 4-Aminobutanoate. 4-Aminobutyraldehyde + NADP+ + H2O <=> 4-Aminobutanoate + NADPH + H+ (R01986, EC 1.2.1.3). Catalysed by aldehyde dehydrogenase family 7 member A1: Aldh7A1.
4-Aminobutyraldehyde <=> 4-Aminobutanoate. 4-Aminobutyraldehyde + NAD+ + H2O <=> 4-Aminobutanoate + NADH + H+ (R02549, EC 1.2.1.3). Catalysed by aldehyde dehydrogenase family 7 member A1: Aldh7A1.
Spermidine <=> Spermine. S-Adenosylmethioninamine + Spermidine <=> 5'-Methylthioadenosine + Spermine (R02869, EC 2.5.1.22). Catalysed by spermine synthase: Sms (140751005).
L-Noradrenaline <=> 3,4-Dihydroxymandelaldehyde. L-Noradrenaline + H2O + Oxygen <=> 3,4-Dihydroxymandelaldehyde + Ammonia + Hydrogen peroxide (R02532, EC 1.4.3.4). Catalysed by monoamine oxidase: shps.
3,4-Dihydroxymandelaldehyde <=> L-Adrenaline. L-Adrenaline + H2O + Oxygen <=> 3,4-Dihydroxymandelaldehyde + Methylamine + Hydrogen peroxide (R02919, EC 1.4.3.4). Catalysed by monoamine oxidase: shps.
L-Metanephrine <=> 3-Methoxy-4-hydroxyphenylglycolaldehyde. L-Metanephrine + H2O + Oxygen <=> 3-Methoxy-4-hydroxyphenylglycolaldehyde + Hydrogen peroxide + Methylamine (R04894, EC 1.4.3.4). Catalysed by monoamine oxidase: shps.
3,4-Dihydroxymandelaldehyde <=> 3,4-Dihydroxyphenylethyleneglycol. 3,4-Dihydroxyphenylethyleneglycol + NAD+ <=> 3,4-Dihydroxymandelaldehyde + NADH + H+ (R04880, EC 1.1.1.1). Catalysed by S-(hydroxymethyl)glutathione dehydrogenase / alcohol dehydrogenase: Fdh.
L-Normetanephrine <=> 3-Methoxy-4-hydroxyphenylglycolaldehyde. L-Normetanephrine + H2O + Oxygen <=> 3-Methoxy-4-hydroxyphenylglycolaldehyde + Ammonia + Hydrogen peroxide (R04893, EC 1.4.3.4). Catalysed by monoamine oxidase: shps.
3'-Phosphoadenylyl sulfate <=> Adenylyl sulfate. 3'-Phosphoadenylyl sulfate + H2O <=> Adenylyl sulfate + Orthophosphate (R00508, EC 3.1.3.7). Catalysed by 3'(2'), 5'-bisphosphate nucleotidase: 140742750; Golgi-resident PAP phosphatase: 140755977.
D-Galactose <=> Galactitol. D-Galactose + NADH + H+ <=> Galactitol + NAD+ (R01093, EC 1.1.1.21). Catalysed by aldehyde reductase: 140751245.
D-Galactose <=> Galactitol. D-Galactose + NADPH + H+ <=> Galactitol + NADP+ (R01095, EC 1.1.1.21). Catalysed by aldehyde reductase: 140751245.
1-Alkyl-2-acylglycerol <=> 1-Alkyl-2-acylglycerophosphoethanolamine. CDP-ethanolamine + 1-Alkyl-2-acylglycerol <=> CMP + 1-Alkyl-2-acylglycerophosphoethanolamine (R06364, EC 2.7.8.1). Catalysed by choline/ethanolamine phosphotransferase: bbc.
sn-Glycerol 3-phosphate <=> Glycerone phosphate. sn-Glycerol 3-phosphate + NAD+ <=> Glycerone phosphate + NADH + H+ (R00842, EC 1.1.1.8). Catalysed by glycerol-3-phosphate dehydrogenase (NAD+): Gpdh1 (140750496).
sn-Glycerol 3-phosphate <=> Glycerol. ATP + Glycerol <=> ADP + sn-Glycerol 3-phosphate (R00847, EC 2.7.1.30). Catalysed by glycerol kinase: Gk1 (140743359).
sn-Glycerol 3-phosphate <=> Glycerone phosphate. sn-Glycerol 3-phosphate + FAD <=> Glycerone phosphate + FADH2 (R00848, EC 1.1.5.3). Catalysed by glycerol-3-phosphate dehydrogenase: Gpo1 (140748217).
Acylglycerone phosphate <=> O-Alkylglycerone phosphate. Acylglycerone phosphate + Long-chain alcohol <=> O-Alkylglycerone phosphate + Long-chain acid anion (R04311, EC 2.5.1.26). Catalysed by alkyldihydroxyacetonephosphate synthase: Agps (140744135).
1-Alkyl-2-acetyl-sn-glycerol <=> 2-Acetyl-1-alkyl-sn-glycero-3-phosphocholine. CDP-choline + 1-Alkyl-2-acetyl-sn-glycerol <=> CMP + 2-Acetyl-1-alkyl-sn-glycero-3-phosphocholine (R04321, EC 2.7.8.2). Catalysed by choline/ethanolamine phosphotransferase: bbc.
2-Acetyl-1-alkyl-sn-glycero-3-phosphocholine <=> 1-Organyl-2-lyso-sn-glycero-3-phosphocholine. Acetyl-CoA + 1-Organyl-2-lyso-sn-glycero-3-phosphocholine <=> CoA + 2-Acetyl-1-alkyl-sn-glycero-3-phosphocholine (R03437, EC 2.3.1.67). Catalysed by lysophosphatidylcholine acyltransferase / lyso-PAF acetyltransferase: LPCAT (140755819).
1-Organyl-2-lyso-sn-glycero-3-phosphocholine <=> 1-Radyl-2-acyl-sn-glycero-3-phosphocholine. Acyl-CoA + 1-Organyl-2-lyso-sn-glycero-3-phosphocholine <=> CoA + 1-Radyl-2-acyl-sn-glycero-3-phosphocholine (R03438, EC 2.3.1.23). Catalysed by lysophosphatidylcholine acyltransferase / lyso-PAF acetyltransferase: LPCAT.
1-Organyl-2-lyso-sn-glycero-3-phosphocholine <=> 1-Radyl-2-acyl-sn-glycero-3-phosphocholine. 1-Radyl-2-acyl-sn-glycero-3-phosphocholine + H2O <=> 1-Organyl-2-lyso-sn-glycero-3-phosphocholine + Carboxylate (R07387, EC 3.1.1.4). Catalysed by phospholipase B1, membrane-associated: 140750235; calcium-independent phospholipase A2: iPLA2-VIA.
2-Acetyl-1-alkyl-sn-glycero-3-phosphocholine <=> 1-Organyl-2-lyso-sn-glycero-3-phosphocholine. 2-Acetyl-1-alkyl-sn-glycero-3-phosphocholine + H2O <=> 1-Organyl-2-lyso-sn-glycero-3-phosphocholine + Acetate (R04452, EC 3.1.1.47). Catalysed by platelet-activating factor acetylhydrolase IB subunit beta/gamma: Paf-AHalpha (140748060).
N-Acetyl-D-glucosamine 6-phosphate <=> D-Glucosamine 6-phosphate. N-Acetyl-D-glucosamine 6-phosphate + H2O <=> D-Glucosamine 6-phosphate + Acetate (R02059, EC 3.5.1.25). Catalysed by N-acetylglucosamine-6-phosphate deacetylase: 140751641.
cis-4-Hydroxy-D-proline <=> 1-Pyrroline-4-hydroxy-2-carboxylate. cis-4-Hydroxy-D-proline + Oxygen <=> 1-Pyrroline-4-hydroxy-2-carboxylate + Hydrogen peroxide (R04221, EC 1.4.3.3). Catalysed by D-amino-acid oxidase: Daao2.
3-(Methylthio)propanoate <=> 1,2-Dihydroxy-5-(methylthio)pent-1-en-3-one. 1,2-Dihydroxy-5-(methylthio)pent-1-en-3-one + Oxygen <=> 3-(Methylthio)propanoate + Formate + CO (R07363, EC 1.13.11.53). Catalysed by 1,2-dihydroxy-3-keto-5-methylthiopentene dioxygenase: Adi1.
Phytic acid <=> 1-Diphosinositol pentakisphosphate. ATP + Phytic acid <=> ADP + 1-Diphosinositol pentakisphosphate (R05799, EC 2.7.4.24). Catalysed by inositol-hexakisphosphate/diphosphoinositol-pentakisphosphate 1-kinase: l(1)G0196 (140753173).
1-Diphosinositol pentakisphosphate <=> 1D-myo-Inositol 1,5-bis(diphosphate) 2,3,4,6-tetrakisphosphate. ATP + 1-Diphosinositol pentakisphosphate <=> ADP + 1D-myo-Inositol 1,5-bis(diphosphate) 2,3,4,6-tetrakisphosphate (R10548, EC 2.7.4.21). Catalysed by inositol-hexakisphosphate 5-kinase: Ip6k (140757546).
Phytic acid <=> 5-PP-InsP5. ATP + Phytic acid <=> ADP + 5-PP-InsP5 (R09087, EC 2.7.4.21). Catalysed by inositol-hexakisphosphate 5-kinase: Ip6k.
5-PP-InsP5 <=> 1D-myo-Inositol 1,5-bis(diphosphate) 2,3,4,6-tetrakisphosphate. ATP + 5-PP-InsP5 <=> ADP + 1D-myo-Inositol 1,5-bis(diphosphate) 2,3,4,6-tetrakisphosphate (R08964, EC 2.7.4.24). Catalysed by inositol-hexakisphosphate/diphosphoinositol-pentakisphosphate 1-kinase: l(1)G0196.
1-Acylglycerol <=> 1-Acyl-sn-glycerol 3-phosphate. ATP + 1-Acylglycerol <=> ADP + 1-Acyl-sn-glycerol 3-phosphate (R02757, EC 2.7.1.94). Catalysed by acylglycerol kinase: Mulk (140749901).
1-Acylglycerol <=> 1,2-Diacyl-sn-glycerol. Acyl-CoA + 1-Acylglycerol <=> CoA + 1,2-Diacyl-sn-glycerol (R03755, EC 2.3.1.22). Catalysed by 2-acylglycerol O-acyltransferase 2: 140749985.
1-Acylglycerol <=> 1,2-Diacyl-sn-glycerol. 2,3-Dehydroacyl-CoA + 1-Acylglycerol <=> CoA + 1,2-Diacyl-sn-glycerol (R03756, EC 2.3.1.22). Catalysed by 2-acylglycerol O-acyltransferase 2: 140749985.
Globoside <=> IV4-alpha-Gal-Gb4Cer. UDP-D-galactose + Globoside <=> UDP + IV4-alpha-Gal-Gb4Cer (R11376, EC 2.4.1.228). Catalysed by lactosylceramide 4-alpha-galactosyltransferase: 140744085.
NORint <=> NOR2 antigen. UDP-D-galactose + NORint <=> UDP + NOR2 antigen (R11377, EC 2.4.1.228). Catalysed by lactosylceramide 4-alpha-galactosyltransferase: 140744085.
Phosphatidylethanolamine <=> Phosphatidate. Phosphatidylethanolamine + H2O <=> Ethanolamine + Phosphatidate (R02051, EC 3.1.4.4). Catalysed by phospholipase D1/2: Pld; phospholipase D3/4: 140745003.
CDP-diacylglycerol <=> Phosphatidylglycerophosphate. CDP-diacylglycerol + sn-Glycerol 3-phosphate <=> CMP + Phosphatidylglycerophosphate (R01801, EC 2.7.8.5). Catalysed by CDP-diacylglycerol---glycerol-3-phosphate 3-phosphatidyltransferase: PGS1 (140744258).
CDP-diacylglycerol + Phosphatidylglycerol <=> Cardiolipin. Phosphatidylglycerol + CDP-diacylglycerol <=> Cardiolipin + CMP (R02030, EC 2.7.8.41). Catalysed by cardiolipin synthase (CMP-forming): CLS (140742846).
D-Glucose 6-phosphate <=> D-Glucose. ATP + D-Glucose <=> ADP + D-Glucose 6-phosphate (R00299, EC 2.7.1.1). Catalysed by hexokinase: Hex-A, 140754804.
D-Glucose 6-phosphate <=> D-Glucose. D-Glucose 6-phosphate + H2O <=> D-Glucose + Orthophosphate (R00303, EC 3.1.3.9). Catalysed by glucose-6-phosphatase: G6P.
D-Glucose 6-phosphate <=> D-Fructose 6-phosphate (R00771, EC 5.3.1.9). Catalysed by glucose-6-phosphate isomerase: Pgi.
D-Glucose 6-phosphate <=> 1D-myo-Inositol 3-phosphate (R07324, EC 5.5.1.4). Catalysed by myo-inositol-1-phosphate synthase: Inos (140753754).
D-Ornithine <=> 5-Amino-2-oxopentanoic acid. D-Ornithine + H2O + Oxygen <=> 5-Amino-2-oxopentanoic acid + Ammonia + Hydrogen peroxide (R02457, EC 1.4.3.3). Catalysed by D-amino-acid oxidase: Daao2.
Glutathione <=> Cys-Gly. Glutathione + H2O <=> Cys-Gly + L-Glutamate (R00494, EC 3.4.19.13). Catalysed by gamma-glutamyltranspeptidase / glutathione hydrolase: 140748318.
Cys-Gly <=> Glycine + L-Cysteine. Cys-Gly + H2O <=> L-Cysteine + Glycine (R00899, EC 3.4.11.1, 3.4.11.2). Catalysed by leucyl aminopeptidase: Dip-B (140755400); aminopeptidase N: 140745362.
Glutathione <=> (5-L-Glutamyl)-L-amino acid. Glutathione + L-Amino acid <=> Cys-Gly + (5-L-Glutamyl)-L-amino acid (R01262, EC 2.3.2.2). Catalysed by gamma-glutamyltranspeptidase / glutathione hydrolase: 140748318.
R-S-Glutathione <=> R-S-Cysteinylglycine. R-S-Glutathione + H2O <=> R-S-Cysteinylglycine + L-Glutamate (R03916, EC 2.3.2.2). Catalysed by gamma-glutamyltranspeptidase / glutathione hydrolase: 140748318.
R-S-Cysteinylglycine <=> S-Substituted L-cysteine. R-S-Cysteinylglycine + H2O <=> S-Substituted L-cysteine + Glycine (R04951, EC 3.4.11.1, 3.4.11.2). Catalysed by leucyl aminopeptidase: Dip-B; aminopeptidase N: 140745362.
Glutathione disulfide <=> Glutathione. Insulin + 2 Glutathione <=> Reduced insulin + Glutathione disulfide (R02824, EC 1.8.4.2). Catalysed by protein-disulfide reductase (glutathione): 140745203.
Glutathione disulfide <=> Glutathione. Protein dithiol + Glutathione disulfide <=> Protein disulfide + 2 Glutathione (R03915, EC 1.8.4.2). Catalysed by protein-disulfide reductase (glutathione): 140745203.
Glutathione disulfide <=> Glutathione. 2 Glutathione + ROOH <=> Glutathione disulfide + H2O + ROH (R12578, EC 1.11.1.27). Catalysed by peroxiredoxin 6: Prx6a.
Paragloboside <=> IV4Gala-nLc4-Cer. UDP-D-galactose + Paragloboside <=> UDP + IV4Gala-nLc4-Cer (R11375, EC 2.4.1.228). Catalysed by lactosylceramide 4-alpha-galactosyltransferase: 140744085.
Pyridoxal <=> Pyridoxal phosphate. Pyridoxal phosphate + H2O <=> Pyridoxal + Orthophosphate (R00173, EC 3.1.3.74). Catalysed by pyridoxal phosphate phosphatase PHOSPHO2: 140752794.
L-Asparagine <=> L-Aspartate. ATP + L-Aspartate + L-Glutamine + H2O <=> AMP + Diphosphate + L-Asparagine + L-Glutamate (R00578, EC 6.3.5.4). Catalysed by asparagine synthase (glutamine-hydrolysing): AsnS (140744913).
IDP <=> IMP. IDP + H2O <=> IMP + Orthophosphate (R00961, EC 3.6.1.6). Catalysed by ectonucleoside triphosphate diphosphohydrolase 5/6: NTPase; soluble calcium-activated nucleotidase 1: 140744211.
ITP <=> IMP. ITP + H2O <=> IMP + Diphosphate (R00720, EC 3.6.1.66). Catalysed by XTP/dITP diphosphohydrolase: 140748380.
ITP <=> IDP. ATP + IDP <=> ADP + ITP (R00722, EC 2.7.4.6). Catalysed by nucleoside-diphosphate kinase: awd, 140750819, nmdyn-D7, 140754042.
Ethanol <=> Acetaldehyde. Ethanol + NADP+ <=> Acetaldehyde + NADPH + H+ (R00746, EC 1.1.1.2). Catalysed by alcohol dehydrogenase (NADP+): 140742860.
Ethanol <=> Acetaldehyde. Ethanol + NAD+ <=> Acetaldehyde + NADH + H+ (R00754, EC 1.1.1.1). Catalysed by S-(hydroxymethyl)glutathione dehydrogenase / alcohol dehydrogenase: Fdh.
P1,P4-Bis(5'-uridyl) tetraphosphate <=> UTP. P1,P4-Bis(5'-uridyl) tetraphosphate + H2O <=> UTP + UMP (R00969, EC 3.6.1.17). Catalysed by bis(5'-nucleosidyl)-tetraphosphatase: Apf.
D-Ribose <=> D-Ribose 5-phosphate. ATP + D-Ribose <=> ADP + D-Ribose 5-phosphate (R01051, EC 2.7.1.15). Catalysed by ribokinase: 140743304.
ADP-ribose <=> D-Ribose 5-phosphate. ADP-ribose + H2O <=> AMP + D-Ribose 5-phosphate (R01054, EC 3.6.1.13). Catalysed by ADP-ribose diphosphatase: 140757482.
P1,P4-Bis(5'-guanosyl) tetraphosphate <=> GTP. P1,P4-Bis(5'-guanosyl) tetraphosphate + H2O <=> GTP + GMP (R01232, EC 3.6.1.17). Catalysed by bis(5'-nucleosidyl)-tetraphosphatase: Apf.
2-Oxosuccinamate <=> Oxaloacetate. 2-Oxosuccinamate + H2O <=> Oxaloacetate + Ammonia (R00348, EC 3.5.1.3). Catalysed by omega-amidase: 140749046.
D-Xylose <=> Xylitol. Xylitol + NADP+ <=> D-Xylose + NADPH + H+ (R01431, EC 1.1.1.21). Catalysed by aldehyde reductase: 140751245.
Deoxycytidine <=> dCMP. dCMP + H2O <=> Deoxycytidine + Orthophosphate (R01664, EC 3.1.3.5, 3.1.3.89). Catalysed by 5'-nucleotidase: Nt5b, 140756582; 5'-deoxynucleotidase: 140751223.
Pyridoxal <=> Pyridoxamine. Pyridoxamine + H2O + Oxygen <=> Pyridoxal + Ammonia + Hydrogen peroxide (R01710, EC 1.4.3.5). Catalysed by pyridoxamine 5'-phosphate oxidase: Pnpo.
Pyridoxal <=> Pyridoxine. Pyridoxine + Oxygen <=> Pyridoxal + Hydrogen peroxide (R01711, EC 1.4.3.5). Catalysed by pyridoxamine 5'-phosphate oxidase: Pnpo.
(R)-S-Lactoylglutathione <=> (R)-Lactate. (R)-S-Lactoylglutathione + H2O <=> Glutathione + (R)-Lactate (R01736, EC 3.1.2.6). Catalysed by hydroxyacylglutathione hydrolase: tzn (140744175).
D-Sorbitol <=> alpha-D-Glucose. D-Sorbitol + NADP+ <=> alpha-D-Glucose + NADPH + H+ (R01787, EC 1.1.1.21). Catalysed by aldehyde reductase: 140751245.
Sedoheptulose <=> Sedoheptulose 7-phosphate. ATP + Sedoheptulose <=> ADP + Sedoheptulose 7-phosphate (R01844, EC 2.7.1.14). Catalysed by sedoheptulokinase: 140753893.
D-Glucosamine <=> D-Glucosamine 6-phosphate. ATP + D-Glucosamine <=> ADP + D-Glucosamine 6-phosphate (R01961, EC 2.7.1.1). Catalysed by hexokinase: Hex-A, 140754804.
Imidazole-4-acetaldehyde <=> Imidazole-4-acetate. Imidazole-4-acetaldehyde + NAD+ + H2O <=> Imidazole-4-acetate + NADH + H+ (R04065, EC 1.2.1.3). Catalysed by aldehyde dehydrogenase family 7 member A1: Aldh7A1.
N-Methylhistamine <=> Methylimidazole acetaldehyde. N-Methylhistamine + H2O + Oxygen <=> Methylimidazole acetaldehyde + Ammonia + Hydrogen peroxide (R04674, EC 1.4.3.4). Catalysed by monoamine oxidase: shps.
5alpha-Pregnane-3,20-dione <=> Progesterone. 5alpha-Pregnane-3,20-dione + NADP+ <=> Progesterone + NADPH + H+ (R02208, EC 1.3.1.22). Catalysed by 3-oxo-5-alpha-steroid 4-dehydrogenase 3 / polyprenol reductase: 140751525.
Arachidonate <=> Phosphatidylcholine. Phosphatidylcholine + H2O <=> 1-Acyl-sn-glycero-3-phosphocholine + Arachidonate (R01317, EC 3.1.1.4). Catalysed by phospholipase B1, membrane-associated: 140750235; calcium-independent phospholipase A2: iPLA2-VIA.
Nicotinamide-beta-riboside <=> Nicotinamide D-ribonucleotide. Nicotinamide D-ribonucleotide + H2O <=> Nicotinamide-beta-riboside + Orthophosphate (R02323, EC 3.1.3.5). Catalysed by 5'-nucleotidase: Nt5b, 140756582.
Nicotinamide D-ribonucleotide <=> NAD+. ATP + Nicotinamide D-ribonucleotide <=> Diphosphate + NAD+ (R00137, EC 2.7.7.1, 2.7.7.18). Catalysed by nicotinamide mononucleotide adenylyltransferase: Nmnat.
Nicotinamide-beta-riboside <=> Nicotinamide D-ribonucleotide. ATP + Nicotinamide-beta-riboside <=> ADP + Nicotinamide D-ribonucleotide (R02324, EC 2.7.1.22). Catalysed by nicotinamide/nicotinate riboside kinase: 140755002.
Bilirubin <=> Bilirubin beta-diglucuronide. 2 UDP-glucuronate + Bilirubin <=> 2 UDP + Bilirubin beta-diglucuronide (R02389, EC 2.4.1.17). Catalysed by glucuronosyltransferase: Ugt2, UGT47A1, 140743922, UGT44A1, 140745336, 140745733, UGT46A2, UGT41A1, 140753560, 140754965, 140754967, 140754969, 140754972, 140754992, 140754995, 140754996, 140755027, 140755029, 140755030, 140755134, 140755371, 140757131, 140757132.
Deoxycytidine <=> Deoxyuridine. Deoxycytidine + H2O <=> Deoxyuridine + Ammonia (R02485, EC 3.5.4.5). Catalysed by cytidine deaminase: 140753870.
Deoxyuridine <=> dUMP. dUMP + H2O <=> Deoxyuridine + Orthophosphate (R02102, EC 3.1.3.5, 3.1.3.89). Catalysed by 5'-nucleotidase: Nt5b, 140756582; 5'-deoxynucleotidase: 140751223.
Cinnamoyl-CoA <=> trans-Cinnamate. ATP + trans-Cinnamate + CoA <=> AMP + Diphosphate + Cinnamoyl-CoA (R02255, EC 6.2.1.12). Catalysed by 4-coumarate--CoA ligase: 140743373.
(R)-S-Lactoylglutathione <=> Methylglyoxal. (R)-S-Lactoylglutathione <=> Glutathione + Methylglyoxal (R02530, EC 4.4.1.5). Catalysed by lactoylglutathione lyase: Glo1 (140745952).
